Bacillus_thermoamylovorans (opencobra/cobratoolbox): Vitamin B6 metabolism
Organism: Caldibacillus thermoamylovorans
12 reactions and 8 genes.

reaction | equation | compartment | EC | gene rule | PMID
E4PD: Erythrose 4-phosphate dehydrogenase | H2O + NAD+ + D-Erythrose 4-phosphate ⇌ 2 H+ + NADH + 4-Phospho-D-erythronate | cytosol | 1.2.1.72 | g.239847.CDS.3417 | -
PLPS: Pyridoxine biosynthesis glutamine amidotransferase | L-glutamine + D-ribulose 5-phosphate(2-) + Glyceraldehyde 3-phosphate → 3 H2O + H+ + L-glutamate(1-) + phosphate + Pyridoxal 5'-phosphate | cytosol | - | g.239847.CDS.1417 or g.239847.CDS.1771 | -
OHPBAT: O-Phospho-4-hydroxy-L-threonine:2-oxoglutarate aminotransferase | L-glutamate(1-) + 2-Oxo-3-hydroxy-4-phosphobutanoate ⇌ 2-Oxoglutarate + O-Phospho-4-hydroxy-L-threonine | cytosol | 2.6.1.52 | g.239847.CDS.2613 | -
4HTHRS: 4-Hydroxy-L-threonine synthase | H2O + O-Phospho-4-hydroxy-L-threonine → phosphate + 4-Hydroxy-L-threonine | cytosol | 4.2.3, 4.2.3.1 | g.239847.CDS.3402 | -
PHTHRDH: NAD-dependent threonine 4-phosphate dehydrogenase | NAD+ + O-Phospho-4-hydroxy-L-threonine ⇌ H+ + NADH + 2-Amino-3-oxo-4-phosphonooxybutyrate | cytosol | - | g.239847.CDS.3618 or g.239847.CDS.3618 | -
AMOPBHL: 4-hydroxythreonine-4-phosphate dehydrogenase | H+ + 2-Amino-3-oxo-4-phosphonooxybutyrate → CO2 + 3-Amino-2-oxopropyl phosphate | cytosol | - | g.239847.CDS.3618 | -
PYDAMK: pyridoxamine kinase | ATP + Pyridoxamine → H+ + ADP + Pyridoxamine 5'-phosphate | cytosol | 2.7.1.35 | g.239847.CDS.3653 | -
PYAM5POr: pyridoxamine 5'-phosphate oxidase | H2O + O2 + Pyridoxamine 5'-phosphate → Ammonium + Hydrogen peroxide + Pyridoxal 5'-phosphate | cytosol | - | g.239847.CDS.2151 | -
PYDXK: pyridoxal kinase | ATP + Pyridoxal → H+ + ADP + Pyridoxal 5'-phosphate | cytosol | 2.7.1.35 | g.239847.CDS.3653 | -
PYDXNK: pyridoxine kinase | ATP + Pyridoxine → H+ + ADP + Pyridoxine 5'-phosphate | cytosol | 2.7.1.35 | g.239847.CDS.3653 | -
PDX5PO: pyridoxine 5'-phosphate oxidase | O2 + Pyridoxine 5'-phosphate → Hydrogen peroxide + Pyridoxal 5'-phosphate | cytosol | - | g.239847.CDS.2151 | -
PDX5PO2: pyridoxine 5-phosphate oxidase (anaerboic | NAD+ + Pyridoxine 5'-phosphate → H+ + NADH + Pyridoxal 5'-phosphate | cytosol | - | - | -

Genes: g.239847.CDS.3402, g.239847.CDS.3618, g.239847.CDS.3417, g.239847.CDS.2613, g.239847.CDS.2151, g.239847.CDS.1417, g.239847.CDS.1771, g.239847.CDS.3653